Sulfur cycle - Debaryomyces hansenii
KEGG pathway dha01320
Organism: Debaryomyces hansenii (Eukaryotes > Fungi > Ascomycetes > Pichiomycetes)
Projected from a reference pathway through KEGG orthologs, so not all of it need apply to this organism.
Class: Pathway map

Assimilatory sulfate reduction, sulfate => H2S (module M00176, complete in this genome):
Step 1: Sulfate => Adenylyl sulfate. ATP + Sulfate <=> Diphosphate + Adenylyl sulfate (R00529, EC 2.7.7.4). Catalysed by sulfate adenylyltransferase: DEHA2D06138g.
Step 2: Adenylyl sulfate => 3'-Phosphoadenylyl sulfate. ATP + Adenylyl sulfate <=> ADP + 3'-Phosphoadenylyl sulfate (R00509, EC 2.7.1.25). Catalysed by adenylylsulfate kinase: DEHA2E12804g.
Step 3: 3'-Phosphoadenylyl sulfate => Sulfite. Thioredoxin + 3'-Phosphoadenylyl sulfate <=> Thioredoxin disulfide + Sulfite + Adenosine 3',5'-bisphosphate (R02021, EC 1.8.4.8). Catalysed by phosphoadenosine phosphosulfate reductase: DEHA2B15774g.
Step 4: Sulfite => Hydrogen sulfide. Hydrogen sulfide + 3 NADP+ + 3 H2O <=> Sulfite + 3 NADPH + 3 H+ (R00858, EC 1.8.1.2). Catalysed by sulfite reductase (NADPH) flavoprotein alpha-component: DEHA2B15070g; sulfite reductase (NADPH) hemoprotein beta-component: DEHA2F04972g.

Further reactions:
- Hydrogen sulfide => L-Cysteine. O-Acetyl-L-serine + Hydrogen sulfide <=> L-Cysteine + Acetate (R00897, EC 2.5.1.47). Catalysed by cysteine synthase: DEHA2B04004g, DEHA2F16236g; O-acetylhomoserine/O-acetylserine sulfhydrylase: DEHA2F06094g.

Modules complete in this genome:
- Assimilatory sulfate reduction, sulfate => H2S (M00176)
